Phospholipid biosynthesis in Saccharomyces cerevisiae
Subsystem of Lahtvee2016 - Automatically generated model for S. cerevisiae - temp38_1 (BioModels MODEL1511100028), a genome-scale metabolic model of Saccharomyces cerevisiae. It holds 23 reactions.

1. Choline kinase, EC 2.7.1.32
   ATP + choline → ADP + choline phosphate  (cytosol)

2. Choline-phosphate cytidylyltransferase, EC 2.7.7.15
   choline phosphate + CTP → CDP-choline + diphosphate  (cytosol)

3. Cholinephosphotransferase 1, EC 2.7.8.2
   CDP-choline + diglycerides → CMP + phosphatidylcholines  (cytosol)

4. Ethanolamine kinase, EC 2.7.1.82
   ATP + ethanolamine → ADP + ethanolamine phosphate  (cytosol)

5. Ethanolamine-phosphate cytidylyltransferase, EC 2.7.7.14
   ethanolamine phosphate + CTP → CDP-ethanolamine + diphosphate  (cytosol)

6. Choline/ethanolaminephosphotransferase 1, EC 2.7.8.1
   CDP-ethanolamine + diglycerides ⇌ CMP + phosphatidylethanolamines  (cytosol)

7. Phosphatidylethanolamine N-methyltransferase, EC 2.1.1.17
   S-adenosyl-L-methionine + phosphatidylethanolamines → S-adenosyl-L-homocysteine + phosphatidyl-N-methylethanolamine  (cytosol)

8. Methylene-fatty-acyl-phospholipid synthase, EC 2.1.1.16
   S-adenosyl-L-methionine + phosphatidyl-N-methylethanolamine → S-adenosyl-L-homocysteine + phosphatidyl-N-dimethylethanolamine  (cytosol)

9. Methylene-fatty-acyl-phospholipid synthase, EC 2.1.1.16
   S-adenosyl-L-methionine + phosphatidyl-N-dimethylethanolamine → S-adenosyl-L-homocysteine + phosphatidylcholines  (cytosol)

10. Inositol-3-phosphate synthase, EC 5.5.1.4
   alpha-D-glucose 6-phosphate → 1D-myo-inositol 3-phosphate  (cytosol)

11. Inositol monophosphatase 1, EC 3.1.3.25
   1D-myo-inositol 3-phosphate + H2O → myo-inositol + phosphate  (cytosol)

12. CDP-diacylglycerol--inositol 3-phosphatidyltransferase, EC 2.7.8.11
   myo-inositol + CDP-diacylglycerol → CMP + 1-phosphatidyl-1D-myo-inositols  (cytosol)

13. Phosphatidylinositol 4-kinase PIK1, EC 2.7.1.67
   ATP + 1-phosphatidyl-1D-myo-inositols → ADP + 1-phosphatidyl-1D-myo-inositol 4-phosphates  (cytosol)

14. Inositol-1,4,5-trisphosphate 5-phosphatase 3, EC 3.1.3.36
   H2O + 1-phosphatidyl-1D-myo-inositol 4-phosphates → phosphate + 1-phosphatidyl-1D-myo-inositols  (cytosol)

15. Phosphatidylinositol 4-kinase STT4, EC 2.7.1.67
   ATP + 1-phosphatidyl-1D-myo-inositols → ADP + 1-phosphatidyl-1D-myo-inositol 4-phosphates  (cytosol)

16. Probable phosphatidylinositol-4-phosphate 5-kinase MSS4, EC 2.7.1.68
   ATP + 1-phosphatidyl-1D-myo-inositol 4-phosphates → ADP + 1-phosphatidyl-1D-myo-inositol 4,5-bisphosphates  (cytosol)

17. Phosphatidylinositol 3-kinase VPS34, EC 2.7.1.137
   ATP + 1-phosphatidyl-1D-myo-inositols → ADP + 1-phosphatidyl-1D-myo-inositol 3-phosphates  (cytosol)

18. Inositol-1,4,5-trisphosphate 5-phosphatase 3, EC 3.1.3.36
   H2O + 1-phosphatidyl-1D-myo-inositol 3-phosphates → phosphate + 1-phosphatidyl-1D-myo-inositols  (cytosol)

19. Probable 1-acyl-sn-glycerol-3-phosphate acyltransferase, EC 2.3.1.51
   acyl-sn-glycerol 3-phosphates + acyl CoAs → CoA + phosphatidate  (cytosol)

20. Phosphatidate cytidylyltransferase, EC 2.7.7.41
   CTP + phosphatidate ⇌ diphosphate + CDP-diacylglycerol  (cytosol)

21. CDP-diacylglycerol--serine O-phosphatidyltransferase, EC 2.7.8.8
   L-serine + CDP-diacylglycerol ⇌ CMP + phosphatidylserine  (cytosol)

22. Phosphatidylserine decarboxylase proenzyme 2, EC 4.1.1.65
   phosphatidylserine → CO2 + phosphatidylethanolamines  (cytosol)

23. Diacylglycerol pyrophosphate phosphatase 1, EC 3.1.3.-
   H2O + phosphatidate → phosphate + diglycerides  (cytosol)